One subsystem of Soybean_GSMM (LucianaMartins26/DielModels), a genome-scale metabolic model of an organism or community that the file does not name: 8 reactions and 35 genes.
The model file names no subsystems; reactions are grouped by the subsystem or pathway that their identifiers have in BiGG, VMH, KEGG or MetaCyc, so a group may be only a fragment of its pathway.

- ATP + L-aspartate + L-citrulline → AMP + L-arginino-succinate + diphosphate + H+ in the cytosol. L-Citrulline:L-aspartate ligase (AMP-forming), encoded by GN7V-50604 or GN7V-61864 or GN7V-42838 or GN7V-62794 or GN7V-42230 or GN7V-65644.
- L-arginino-succinate → L-arginine + fumarate in the cytosol. N-(L-Argininosuccinate) arginie-lyase, encoded by GN7V-52935 or GN7V-62180.
- 2 ATP + L-glutamine + hydrogen carbonate + H2O → 2 ADP + carbamoyl-phosphate + L-glutamate + 2 H+ + phosphate in the compartment p. Carbon-dioxide:L-glutamine amido-ligase (ADP-forming,, encoded by GN7V-62829 or GN7V-62090 or GN7V-64537 or GN7V-65751 or GN7V-65991 or GN7V-43803 or GN7V-46118 or GN7V-48118 or GN7V-49924.
- N-acetyl-L-glutamate 5-semialdehyde + L-glutamate → 2-oxoglutarate + N-acetyl-L-ornithine in the compartment p. N2-Acetyl-L-ornithine:2-oxoglutarate aminotransferase, encoded by GN7V-47035 or GN7V-53419.
- N-acetyl-L-ornithine + H2O → Acetate + L-ornithine in the compartment p. N2-Acetyl-L-ornithine amidohydrolase, encoded by GN7V-44110 or GN7V-49929.
- acetyl-CoA + L-glutamate → N-acetyl-L-glutamate + coenzyme A + H+ in the compartment p. Acetyl-CoA:L-glutamate N-acetyltransferase, encoded by GN7V-51446 or GN7V-61709 or GN7V-55757 or GN7V-60143 or GN7V-53967 or GN7V-41618 or GN7V-55969 or GN7V-66797.
- N-acetyl-L-glutamate + ATP → ADP + N-acetylglutamyl-phosphate in the compartment p. ATP:N-acetyl-L-glutamate 5-phosphotransferase, encoded by GN7V-44718 or GN7V-50905.
- N-acetylglutamyl-phosphate + NADPH + H+ → N-acetyl-L-glutamate 5-semialdehyde + NADP + phosphate in the compartment p. N-Acetyl-L-glutamate-5-semialdehyde:NADP+ 5-oxidoreductase, encoded by GN7V-64592 or GN7V-65611 or GN7V-51427 or GN7V-51493.

Subsystem: L-arginine biosynthesis I (via L-ornithine)